Fig3A_workspace (cristalzucsd/Achromobacter_xylosoxidans): Carbohydrates and related molecules
Organism: Achromobacter
12 reactions and 7 genes.
The model file names no subsystems; reactions are grouped by the subsystem or pathway that their identifiers have in BiGG, VMH, KEGG or MetaCyc, so a group may be only a fragment of its pathway.

- H2O + NAD+ + Propanal => 2 H+ + NADH + Propionate (n-C3:0) in the cytosol. Aldehyde dehydrogenase  propanal  NAD, encoded by G_fig_222_273_peg_1608 [fig_222_273_peg_1608] or G_fig_222_273_peg_2048 [fig_222_273_peg_2048].
- Aminoacetaldehyde C2H5NO + H2O + NAD+ => Glycine + 2 H+ + NADH in the cytosol. Aldehyde dehydrogenase  aminoacetaldehyde  NAD, encoded by G_fig_222_273_peg_1608 [fig_222_273_peg_1608] or G_fig_222_273_peg_2048 [fig_222_273_peg_2048].
- H2O + S Methylmalonate semialdehyde + NAD+ => 2 H+ + Methylmalonate + NADH in the cytosol. Aldehyde dehydrogenase  methylmalonate semialdehyde  NAD, encoded by G_fig_222_273_peg_1608 [fig_222_273_peg_1608] or G_fig_222_273_peg_2048 [fig_222_273_peg_2048].
- H2O + NAD+ + Pentanal => 2 H+ + NADH + Pentanoate in the cytosol. Aldehyde dehydrogenase  pentanal  NAD (EC 1.2.1.19, 1.2.1.24, 1.2.1.3), encoded by G_fig_222_273_peg_1608 [fig_222_273_peg_1608] or G_fig_222_273_peg_2048 [fig_222_273_peg_2048].
- H2O + Hexanal + NAD+ => 2 H+ + Hexanoate (n-C6:0) + NADH in the cytosol. Aldehyde dehydrogenase  hexanal  NAD (EC 1.2.1.3, 1.2.1.36, 1.2.1.48, 1.2.1.5), encoded by G_fig_222_273_peg_1608 [fig_222_273_peg_1608] or G_fig_222_273_peg_2048 [fig_222_273_peg_2048].
- L-Arabinose + H+ + NADPH <=> L Arabinitol + NADP+ in the cytosol. Arabinose reductase (EC 1.1.1.2, 1.1.1.21), encoded by G_fig_222_273_peg_2259 [fig_222_273_peg_2259].
- Formamide + H2O => Formate + Ammonium in the cytosol. FORAMD (EC 3.5.1.49), encoded by G_fig_222_273_peg_4068 [fig_222_273_peg_4068] or G_fig_222_273_peg_4452 [fig_222_273_peg_4452].
- D Galactarate => 5 Dehydro 4 deoxy D glucarate + H2O in the cytosol. Galactarate dehydratase (EC 4.2.1.42), encoded by G_fig_222_273_peg_2909 [fig_222_273_peg_2909].
- 5 Dehydro 4 deoxy D glucarate + H+ => 2 5 Dioxopentanoate + CO2 + H2O in the cytosol. 5 dehydro 4 deoxyglucarate dehydratase, no gene assigned.
- 2 Glyoxylate + H+ => 2 Hydroxy 3 oxopropanoate + CO2 in the cytosol. Glyoxalate carboligase (EC 4.1.1.47), encoded by G_fig_222_273_peg_5201 [fig_222_273_peg_5201].
- (R)-Glycerate + NAD+ <=> 2 Hydroxy 3 oxopropanoate + H+ + NADH in the cytosol. 2 hydroxy 3 oxopropionate reductase  NAD (EC 1.1.1.60), no gene assigned.
- 2-Inosose + ATP => ADP + Dihydroxyacetone phosphate + 2 H+ + Malonate semialdehyde in the cytosol. Inositol catabolic reactions  lumped, no gene assigned.

Genes: G_fig_222_273_peg_1608, G_fig_222_273_peg_2048, G_fig_222_273_peg_2259, G_fig_222_273_peg_4068, G_fig_222_273_peg_4452, G_fig_222_273_peg_2909, G_fig_222_273_peg_5201